Path2Models BMID000000142159: Selenocompound metabolism
Organism: Listeria monocytogenes SLCC2479
7 reactions and 8 genes.
The model assigns no subsystems; reactions are grouped by the KEGG pathway of their KEGG reaction, so a group may be only a fragment of its pathway. Arrows are two-way because the pipeline did not curate directions.

1. Hydrogen selenide:NADP+ oxidoreductase (MNXR15372_i), EC 1.8.1.2, 1.8.1.9
   2 H(+) + 3 H2O + 3 NADP(+) + hydrogen selenide <=> 5 H(+) + selenous acid + 3 NADPH  (intracellular)
   Genes: LMOSLCC2479_2024 or LMOSLCC2479_2452 or LMOSLCC2479_2539

2. Selenomethionine:tRNAMet ligase (AMP-forming) (MNXR59708_i), EC 6.1.1.10
   diphosphate(3-) + AMP + Sem-tRNA(Met) <=> L-selenomethionine + ATP + tRNA(Met)  (intracellular)
   Genes: LMOSLCC2479_0176

3. 5-methyltetrahydropteroyltri-L-glutamate:L-selenohomocysteine Se-methyltransferase (MNXR61122_i), EC 2.1.1.13, 2.1.1.14
   5 H(+) + L-selenomethionine + tetrahydropteroyltri-L-glutamate(4-) <=> 5 H(+) + selenohomocysteine + 5-methyltetrahydropteroyltri-L-glutamate(4-)  (intracellular)
   Genes: LMOSLCC2479_1744

4. Selenocystathionine L-homocysteine-lyase (deaminating) (MNXR15847_i), EC 4.4.1.8
   2 H(+) + NH4(+) + pyruvate + selenohomocysteine <=> 2 H(+) + L-selenocystathionine + H2O  (intracellular)
   Genes: LMOSLCC2479_1742 or LMOSLCC2479_2431

5. L-selenocysteine selenide-lyase (L-alanine-forming) (MNXR57189_i), EC 4.4.1.16
   H(+) + L-alanine zwitterion + an oxidized electron acceptor + hydrogen selenide <=> AH2 + L-selenocysteine zwitterion  (intracellular)
   Genes: LMOSLCC2479_2475

6. Se-methyl-L-selenocysteine methaneselenol-lyase (deaminating; pyruvate-forming) (MNXR61123_i), EC 4.4.1.16
   H2O + Se-methyl-L-selenocysteine zwitterion <=> NH4(+) + pyruvate + methylselenol  (intracellular)
   Genes: LMOSLCC2479_2475

7. methaneselenol:NADP+ oxidoreductase (MNXR61128_i), EC 1.8.1.9
   2 H2O + 2 NADP(+) + methylselenol <=> 2 H(+) + Methylselenic acid + 2 NADPH  (intracellular)
   Genes: LMOSLCC2479_2024 or LMOSLCC2479_2452 or LMOSLCC2479_2539

Genes: LMOSLCC2479_2024, LMOSLCC2479_2452, LMOSLCC2479_2539, LMOSLCC2479_0176, LMOSLCC2479_2475, LMOSLCC2479_1742, LMOSLCC2479_2431, LMOSLCC2479_1744